Transport, Outer Membrane Porin in Polyangium brachysporum DSM 7029
Subsystem of EMBL GEMs Polyangium brachysporum DSM 7029, a genome-scale metabolic model of Polyangium brachysporum DSM 7029. It holds 85 reactions and 5 genes.
The model file names no subsystems; reactions are grouped by the subsystem or pathway that their identifiers have in BiGG, VMH, KEGG or MetaCyc, so a group may be only a fragment of its pathway.

1. 3 hydroxyphenylacetic acid transport via diffusion extracellular to periplasm (3hoxpactex)
   3 Hydroxyphenylacetic acid [extracellular space] <-> 3 Hydroxyphenylacetic acid [periplasm]
   Genes: WP_047195692.1

2. LalaDgluMdap (tripeptide) transport via diffusion (extracellular to periplasm) (3PEPTtex)
   L-alanine-D-glutamate-meso-2,6-diaminoheptanedioate [extracellular space] <-> L-alanine-D-glutamate-meso-2,6-diaminoheptanedioate [periplasm]

3. LalaDgluMdapDala (pentapeptide) transport via diffusion (extracellular to periplasm) (4PEPTtex)
   L-alanine-D-glutamate-meso-2,6-diaminoheptanedioate-D-alanine [extracellular space] <-> L-alanine-D-glutamate-meso-2,6-diaminoheptanedioate-D-alanine [periplasm]

4. Acetate transport via diffusion (extracellular to periplasm) (ACtex)
   Acetate [extracellular space] <-> Acetate [periplasm]
   Genes: WP_047195924.1

5. AMP transport via diffusion (extracellular to periplasm) (AMPtex)
   AMP [extracellular space] <-> AMP [periplasm]

6. L-asparagine transport via diffusion (extracellular to periplasm) (ASNtex)
   L-Asparagine [extracellular space] <-> L-Asparagine [periplasm]

7. Arsenite transport via diffusion (extracellular to periplasm) (ASO3tex)
   Arsenite [extracellular space] <-> Arsenite [periplasm]

8. Butanesulfonate transport via diffusion (extracellular to periplasm) (BUTSO3tex)
   Butanesulfonate [extracellular space] <-> Butanesulfonate [periplasm]
   Genes: WP_047195924.1

9. Butyrate transport via diffusion (extracellular to periplasm) (BUTtex)
   Butyrate (n-C4:0) [extracellular space] <-> Butyrate (n-C4:0) [periplasm]
   Genes: WP_047195924.1

10. Calcium (Ca+2) transport via diffusion (extracellular to periplasm) (CA2tex), EC 3.6.3.8
   Calcium [extracellular space] <-> Calcium [periplasm]
   Genes: WP_047195924.1

11. Cadmium (Cd+2) transport via diffusion (extracellular to periplasm) (CD2tex)
   Cadmium [extracellular space] <-> Cadmium [periplasm]
   Genes: WP_047195924.1

12. L-Cysteinylglycine transport via diffusion (extracellular to periplasm) (CGLYtex)
   Cys-Gly [extracellular space] <-> Cys-Gly [periplasm]

13. Cellobiose transport transport via diffusion extracellular to periplasm (CLBtex)
   Cellobiose [extracellular space] <-> Cellobiose [periplasm]
   Genes: WP_047195692.1

14. Cellobiose transport via permease (CLBtpp)
   Cellobiose [periplasm] -> Cellobiose [cytosol]

15. Chloride (Cl-1) transport via diffusion (extracellular to periplasm) (CLtex)
   Chloride [extracellular space] <-> Chloride [periplasm]
   Genes: WP_047195924.1

16. CMP transport via diffusion (extracellular to periplasm) (CMPtex)
   CMP [extracellular space] <-> CMP [periplasm]

17. CO2 transport via diffusion (extracellular to periplasm) (CO2tex)
   CO2 [extracellular space] <-> CO2 [periplasm]
   Genes: WP_047195924.1

18. Cobalt (Co+2) transport via diffusion (extracellular to periplasm) (COBALT2tex)
   Co2+ [extracellular space] <-> Co2+ [periplasm]
   Genes: WP_047195924.1

19. Copper (Cu+2) transport via diffusion (extracellular to periplasm) (CU2tex)
   Cu2+ [extracellular space] <-> Cu2+ [periplasm]
   Genes: WP_047195924.1

20. Copper (Cu+1) transport via diffusion (extracellular to periplasm) (CUtex)
   Cu+ [extracellular space] <-> Cu+ [periplasm]
   Genes: WP_047195924.1

21. Cytidine transport via diffusion (extracellular to periplasm) (CYTDtex)
   Cytidine [extracellular space] <-> Cytidine [periplasm]

22. D-Alanine transport via diffusion (extracellular to periplasm) (DALAtex)
   D-Alanine [extracellular space] <-> D-Alanine [periplasm]

23. D-arabinose transport via diffusion (extracellular to periplasm) (DARBtex)
   D Arabinose [extracellular space] <-> D Arabinose [periplasm]
   Genes: WP_047195692.1

24. Decanoate transport via diffusion (extracellular to periplasm) (DCAtex)
   Decanoate (n-C10:0) [extracellular space] <-> Decanoate (n-C10:0) [periplasm]

25. DCMP transport via diffusion (extracellular to periplasm) (DCMPtex)
   DCMP [extracellular space] <-> DCMP [periplasm]

26. DTMP transport via diffusion (extracellular to periplasm) (DTMPtex)
   DTMP [extracellular space] <-> DTMP [periplasm]

27. Ethanesulfonate transport via diffusion (extracellular to periplasm) (ETHSO3tex)
   Ethanesulfonate [extracellular space] <-> Ethanesulfonate [periplasm]
   Genes: WP_047195924.1

28. Ethanol transport via diffusion (extracellular to periplasm) (ETOHtex)
   Ethanol [extracellular space] <-> Ethanol [periplasm]
   Genes: WP_047195924.1

29. Iron (II) transport via diffusion (extracellular to periplasm) (FE2tex)
   Fe2+ [extracellular space] <-> Fe2+ [periplasm]
   Genes: WP_047195924.1

30. Iron (III) transport via diffusion (extracellular to periplasm) (FE3tex)
   Fe3+ [extracellular space] <-> Fe3+ [periplasm]
   Genes: WP_047195924.1

31. Formate transport via diffusion (extracellular to periplasm) (FORtex)
   Formate [extracellular space] <-> Formate [periplasm]
   Genes: WP_047195924.1

32. D-fructose transport via diffusion (extracellular to periplasm) (FRUtex)
   D-Fructose [extracellular space] <-> D-Fructose [periplasm]

33. Glycero-3-phosphocholine transport via diffusion (extracellular to periplasm) (G3PCtex)
   Sn-Glycero-3-phosphocholine [extracellular space] <-> Sn-Glycero-3-phosphocholine [periplasm]

34. Glycero-3-phospho-1-inositol transport via diffusion (extracellular to periplasm) (G3PItex)
   Sn-Glycero-3-phospho-1-inositol [extracellular space] <-> Sn-Glycero-3-phospho-1-inositol [periplasm]

35. Glycerophosphserine transport via diffusion (extracellular to periplasm) (G3PStex)
   Glycerophosphoserine [extracellular space] <-> Glycerophosphoserine [periplasm]

36. D-galactose transport via diffusion (extracellular to periplasm) (GALtex)
   D-Galactose [extracellular space] <-> D-Galactose [periplasm]

37. Glucose transport via diffusion (extracellular to periplasm) (GLCtex)
   D-Glucose [extracellular space] <-> D-Glucose [periplasm]
   Genes: WP_047195257.1

38. D-glucuronat transport via diffusion (extracellular to periplasm) (GLCURtex)
   D-Glucuronate [extracellular space] <-> D-Glucuronate [periplasm]
   Genes: WP_047195924.1

39. L-glutamine transport via diffusion (extracellular to periplasm) (GLNtex)
   L-Glutamine [extracellular space] <-> L-Glutamine [periplasm]

40. Glycerol-2-phosphate transport via diffusion (extracellular to periplasm) (GLYC2Ptex)
   Glycerol 2-phosphate [extracellular space] <-> Glycerol 2-phosphate [periplasm]

41. Glycerol transport via diffusion (extracellular to periplasm) (GLYCtex)
   Glycerol [extracellular space] <-> Glycerol [periplasm]
   Genes: WP_047195924.1

42. GMP transport via diffusion (extracellular to periplasm) (GMPtex)
   GMP [extracellular space] <-> GMP [periplasm]

43. Guanosine transport via diffusion (extracellular to periplasm) (GSNtex)
   Guanosine [extracellular space] <-> Guanosine [periplasm]

44. H2O transport via diffusion (extracellular to periplasm) (H2Otex)
   H2O [extracellular space] <-> H2O [periplasm]
   Genes: WP_047195791.1 or WP_047195924.1 or WP_053013898.1 (can also be spontaneous)

45. Hydrogen transport via diffusion (extracellular to periplasm) (H2tex)
   H2 [extracellular space] <-> H2 [periplasm]
   Genes: WP_047195924.1

46. Proton transport via diffusion (extracellular to periplasm) (Htex)
   H+ [extracellular space] <-> H+ [periplasm]
   Genes: WP_047195924.1

47. Hexanoate transport via diffusion (extracellular to periplasm) (HXAtex)
   Hexanoate (n-C6:0) [extracellular space] <-> Hexanoate (n-C6:0) [periplasm]

48. Hypoxanthine transport via diffusion (extracellular to periplasm) (HYXNtex)
   Hypoxanthine [extracellular space] <-> Hypoxanthine [periplasm]
   Genes: WP_047195924.1

49. L-isoleucine transport via diffusion (extracellular to periplasm) (ILEtex)
   L-Isoleucine [extracellular space] <-> L-Isoleucine [periplasm]
   Genes: WP_047195924.1

50. IMP transport via diffusion (extracellular to periplasm) (IMPtex)
   IMP [extracellular space] <-> IMP [periplasm]

51. Isethionate transport via diffusion (extracellular to periplasm) (ISETACtex)
   Isethionic acid [extracellular space] <-> Isethionic acid [periplasm]
   Genes: WP_047195924.1

52. Potassium transport via diffusion (extracellular to periplasm) (Ktex)
   Potassium [extracellular space] <-> Potassium [periplasm]
   Genes: WP_047195924.1

53. L-leucine transport via diffusion (extracellular to periplasm) (LEUtex)
   L-Leucine [extracellular space] <-> L-Leucine [periplasm]
   Genes: WP_047195924.1

54. L-lysine transport via diffusion (extracellular to periplasm) (LYStex)
   L-Lysine [extracellular space] <-> L-Lysine [periplasm]
   Genes: WP_047195924.1

55. Melibiose transport via diffusion (extracellular to periplasm) (MELIBtex)
   Melibiose [extracellular space] <-> Melibiose [periplasm]

56. Methanol transport via diffusion (extracellular to periplasm) (MEOHtex)
   Methanol [extracellular space] <-> Methanol [periplasm]
   Genes: WP_047195924.1

57. Magnesium (Mg+2) transport via diffusion (extracellular to periplasm) (MG2tex)
   Magnesium [extracellular space] <-> Magnesium [periplasm]
   Genes: WP_047195924.1

58. Manganese (Mn+2) transport via diffusion (extracellular to periplasm) (MNtex)
   Mn2+ [extracellular space] <-> Mn2+ [periplasm]
   Genes: WP_047195924.1

59. Molybdate transport via diffusion (extracellular to periplasm) (MOBDtex)
   Molybdate [extracellular space] <-> Molybdate [periplasm]
   Genes: WP_047195924.1

60. Methanesulfonate transport via diffusion (extracellular to periplasm) (MSO3tex)
   Methanesulfonate [extracellular space] <-> Methanesulfonate [periplasm]
   Genes: WP_047195924.1

61. Nitrious oxide transport via diffusion (extracellular to periplasm) (N2Otex)
   Nitrous oxide [extracellular space] <-> Nitrous oxide [periplasm]

62. Sodium transport via diffusion (extracellular to periplasm) (NAtex)
   Sodium [extracellular space] <-> Sodium [periplasm]
   Genes: WP_047195924.1

63. Ammonia transport via diffusion (extracellular to periplasm) (NH4tex)
   Ammonium [extracellular space] <-> Ammonium [periplasm]
   Genes: WP_047195924.1 (can also be spontaneous)

64. Nickel transport via diffusion (extracellular to periplasm) (NI2tex)
   Nickel [extracellular space] <-> Nickel [periplasm]
   Genes: WP_047195924.1

65. Nitrite transport via diffusion (extracellular to periplasm) (NO2tex)
   Nitrite [extracellular space] <-> Nitrite [periplasm]
   Genes: WP_047195924.1

66. Nitrate transport via diffusion (extracellular to periplasm) (NO3tex)
   Nitrate [extracellular space] <-> Nitrate [periplasm]
   Genes: WP_047195924.1

67. Octanoate transport via diffusion (extracellular to periplasm) (OCTAtex)
   Octanoate (n-C8:0) [extracellular space] <-> Octanoate (n-C8:0) [periplasm]

68. Phosphate transport via diffusion (extracellular to periplasm) (PItex)
   Phosphate [extracellular space] <-> Phosphate [periplasm]
   Genes: WP_047195924.1

69. Propionate transport via diffusion (PPAtex)
   Propionate (n-C3:0) [extracellular space] <-> Propionate (n-C3:0) [periplasm]
   Genes: WP_047195924.1

70. L-Prolinylglycine transport via diffusion (extracellular to periplasm) (PROGLYtex)
   L-Prolinylglycine [extracellular space] <-> L-Prolinylglycine [periplasm]

71. Pyruvate transport via diffusion (extracellular to periplasm) (PYRtex)
   Pyruvate [extracellular space] <-> Pyruvate [periplasm]
   Genes: WP_047195924.1

72. Raffinose transport transport via diffusion extracellular to periplasm (RAFFtex)
   Raffinose [extracellular space] <-> Raffinose [periplasm]
   Genes: WP_047195692.1

73. Ribose transport via diffusion (extracellular to periplasm) (RIBtex)
   D-Ribose [extracellular space] <-> D-Ribose [periplasm]

74. Sulfite transport via diffusion (extracellular to periplasm) (SO3tex)
   Sulfite [extracellular space] <-> Sulfite [periplasm]
   Genes: WP_047195924.1

75. Sulfate transport via diffusion (extracellular to periplasm) (SO4tex)
   Sulfate [extracellular space] <-> Sulfate [periplasm]
   Genes: WP_047195924.1

76. Sulfoaceate transport via diffusion (extracellular to periplasm) (SULFACtex)
   Sulfoacetate [extracellular space] <-> Sulfoacetate [periplasm]
   Genes: WP_047195924.1

77. Taurine transport via diffusion (extracellular to periplasm) (TAURtex)
   Taurine [extracellular space] <-> Taurine [periplasm]
   Genes: WP_047195924.1

78. Thiosulfate transport via diffusion (extracellular to periplasm) (TSULtex)
   Thiosulfate [extracellular space] <-> Thiosulfate [periplasm]
   Genes: WP_047195924.1

79. UMP transport via diffusion (extracellular to periplasm) (UMPtex)
   UMP [extracellular space] <-> UMP [periplasm]

80. Uracil transport via diffusion (extracellular to periplasm) (URAtex)
   Uracil [extracellular space] <-> Uracil [periplasm]

81. L-valine transport via diffusion (extracellular to periplasm) (VALtex)
   L-Valine [extracellular space] <-> L-Valine [periplasm]
   Genes: WP_047195924.1

82. XMP transport via diffusion (extracellular to periplasm) (XMPtex)
   Xanthosine 5'-phosphate [extracellular space] <-> Xanthosine 5'-phosphate [periplasm]

83. Xanthosine transport via diffusion (extracellular to periplasm) (XTSNtex)
   Xanthosine [extracellular space] <-> Xanthosine [periplasm]

84. L-xylulose transport via diffusion (extracellular to periplasm) (XYLUtex)
   L-Xylulose [extracellular space] <-> L-Xylulose [periplasm]

85. Zinc (Zn+2) transport via diffusion (extracellular to periplasm) (Zn2tex)
   Zinc [extracellular space] <-> Zinc [periplasm]
   Genes: WP_047195924.1

Genes: WP_047195692.1, WP_047195924.1, WP_047195257.1, WP_047195791.1, WP_053013898.1